Cardiolipin Biosynthesis CL(15:1(11Z)/15:1(9Z)/16:1(11Z)/26:1(9Z)) (SMP0011105, PW011963)

Organism: Saccharomyces cerevisiae
Category: Metabolic

Description:
The biosynthesis of cardiolipin (CL) begins in the endoplasmic reticulum. Glycerone phosphate interacts with an NADPH resulting in the release of NADP and glycerol 3-phosphate. Glycerol 3-phosphate reacts with glycerol-3-phosphate O-acyltransferase resulting in the release of 1-acyl-sn-glycerol 3-phosphate (lysophosphatidic acid or LysoPA). The resulting compound reacts with an acyl-CoA via lysophosphatidate acyltransferase, resulting in the release of a phosphatidic acid (PA or 1,2-diacyl-sn-glycerol 3-phosphate). Phosphatidic acid is transported to the mitochondrial outer membrane. Once in, it gets transported into the mitochondrial inner membrane. The phosphatidic acid reacts with cytidine triphosphate through a phosphatidate cytidyltransferase resulting in the release of a CDP-diacylglycerol (CDP-DG). The resulting compound reacts with a glycerol 3-phosphate through a CDP-diacylglycerol-glycerol-3-phosphate 3-phosphatidyltransferase resulting in the release of cytidine monophosphate and phosphatidylglycerophosphate (PGP). PGP reacts with phosphatidylglycerophosphatase GEP4 resulting in the release of phosphatidylglycerol (PG). PG reacts with a CDP-DG through a cardiolipin synthase resulting in the release of CL and cytidine monophosphate. Cardiolipin remodelling begins with the removal of an acyl chain to form 1-monolysocardiolipin (1-MLCL) via the lipase Cld1p. This is followed by the enzyme Taz1p transferring an acyl chain from a phospholipid (e.g. phosphatidylcholine) to reform cardiolipin.

Reactions:
1. Hydrogen Ion + Glycerone phosphate + NADPH => NADP + Glycerol 3-phosphate
2. (2E)-Hexadecenoyl-CoA + Glycerol 3-phosphate => Coenzyme A + 1-palmitoylglycerol 3-phosphate; catalyst: Glycerol-3-phosphate O-acyltransferase (GPT2, SCT1)
3. Palmityl-CoA + 1-palmitoylglycerol 3-phosphate => Coenzyme A + PA(15:1(11Z)/15:1(9Z)); catalyst: oleoyl-CoA: lysophosphatidate acyltransferase (LOA1, ALE1, TGL4, SLC1, TGL5)
4. Transport: PA(15:1(11Z)/15:1(9Z)) [Endoplasmic Reticulum] => PA(15:1(11Z)/15:1(9Z)) [Mitochondrial Outer Membrane]; transporter: ERMES COMPLEX (MMM1, MDM12, MDM10, MDM34)
5. Transport: PA(15:1(11Z)/15:1(9Z)) [Mitochondrial Outer Membrane] => PA(15:1(11Z)/15:1(9Z)) [Inner Membrane]; transporter: Ups1/Mdm35p heterodimer (UPS1, MDM35)
6. Cytidine triphosphate + PA(15:1(11Z)/15:1(9Z)) + Hydrogen Ion => CDP-DG(15:1(11Z)/15:1(9Z)) + Pyrophosphate; catalyst: Phosphatidate cytidylyltransferase (CDS1, TAM41); EC 2.7.7.41
7. CDP-DG(15:1(11Z)/15:1(9Z)) + Glycerol 3-phosphate => Cytidine monophosphate + Hydrogen Ion + PGP(15:1(11Z)/15:1(9Z)); catalyst: CDP-diacylglycerol--glycerol-3-phosphate 3-phosphatidyltransferase (PGS1); EC 2.7.8.5
8. Water + PGP(15:1(11Z)/15:1(9Z)) => PG(15:1(11Z)/15:1(9Z)) + Phosphate; catalyst: Phosphatidylglycerophosphatase GEP4, mitochondrial (GEP4); EC 3.1.3.27
9. PG(15:1(11Z)/15:1(9Z)) + CDP-DG(16:1(11Z)/26:1(9Z)) => Cytidine monophosphate + CL(15:1(11Z)/15:1(9Z)/16:1(11Z)/26:1(9Z)) + Hydrogen Ion; catalyst: Cardiolipin synthase (CMP-forming) (CRD1); EC 2.7.8.41
10. CL(15:1(11Z)/15:1(9Z)/16:1(11Z)/26:1(9Z)) => CL(15:1(11Z)/15:1(9Z)/16:1(11Z)/26:1(9Z)) (the change is not specified)
11. CL(15:1(11Z)/15:1(9Z)/16:1(11Z)/26:1(9Z)) => 1-MLCL(0:0/16:0/16:0/16:0); catalyst: lipase Cldp1 (CENPK1137D_3078)
12. 1-MLCL(0:0/16:0/16:0/16:0) => 2-MLCL(16:0/16:0/16:0/0:0)
13. 2-MLCL(16:0/16:0/16:0/0:0) => 2-MLCL(16:0/16:0/16:0/0:0) (the change is not specified)
14. 2-MLCL(16:0/16:0/16:0/0:0) => CL(15:1(11Z)/15:1(9Z)/16:1(11Z)/26:1(9Z)); catalyst: transacylase Taz1p (CENPK1137D_1833)

Proteins:
Glycerol-3-phosphate O-acyltransferase 2 (GPT2, P36148); Glycerol-3-phosphate O-acyltransferase 1 (SCT1, P32784); acyl-CoA:lyso-phospholipid acyltransferase (ALE1, Q08548); Probable 1-acyl-sn-glycerol-3-phosphate acyltransferase (SLC1, P33333); Lipase 4 (TGL4, P36165); Lysophosphatidic acid:oleoyl-CoA acyltransferase 1 (LOA1, Q06508); Lipase 5 (TGL5, Q12043); CDP-diacylglycerol--glycerol-3-phosphate 3-phosphatidyltransferase (PGS1, P25578); Phosphatidate cytidylyltransferase, mitochondrial (TAM41, P53230); Phosphatidylglycerophosphatase GEP4, mitochondrial (GEP4, P38812); Protein UPS1, mitochondrial (UPS1, Q05776); Mitochondrial distribution and morphology protein 34 (MDM34, P53083); Phosphatidate cytidylyltransferase (CDS1, P38221); Mitochondrial distribution and morphology protein 35 (MDM35, O60200); Maintenance of mitochondrial morphology protein 1 (MMM1, P41800); Mitochondrial distribution and morphology protein 10 (MDM10, P18409); Mitochondrial distribution and morphology protein 12 (MDM12, Q92328); Cardiolipin synthase (CMP-forming) (CRD1, Q07560); lipase Cldp1 (CENPK1137D_3078, N1P9W4); transacylase Taz1p (CENPK1137D_1833, N1NWI7)

Metabolites:
(2E)-Hexadecenoyl-CoA; 1-MLCL(0:0/16:0/16:0/16:0); 1-palmitoylglycerol 3-phosphate; 2-MLCL(16:0/16:0/16:0/0:0); CDP-DG(15:1(11Z)/15:1(9Z)); CDP-DG(16:1(11Z)/26:1(9Z)); CL(15:1(11Z)/15:1(9Z)/16:1(11Z)/26:1(9Z)); Coenzyme A; Cytidine monophosphate; Cytidine triphosphate; Glycerol 3-phosphate; Glycerone phosphate; Hydrogen Ion; NADP; NADPH; PA(15:1(11Z)/15:1(9Z)); PG(15:1(11Z)/15:1(9Z)); PGP(15:1(11Z)/15:1(9Z)); Palmityl-CoA; Phosphate; Pyrophosphate; Water